One subsystem of output_orthofinder_from_IAI1 (PaulineGHG/aucomana), a genome-scale metabolic model of an organism or community that the file does not name: 3 reactions and 3 genes.

reaction | equation | compartment | EC | gene rule | PMID
phosphatidylglycerol-prolipoprotein diacylglyceryl transferase | an L-1-phosphatidyl-sn-glycerol + a [prolipoprotein]-L-cysteine => sn-glycerol 1-phosphate + H+ + a [prolipoprotein]-S-1,2-diacyl-sn-glyceryl-L-cysteine | cytosol | - | c3423 | -
prolipoprotein signal peptidase (signal peptidase II) | a [prolipoprotein]-S-1,2-diacyl-sn-glyceryl-L-cysteine + H2O => an (S-diacyl-sn-glyceryl)-L-cysteinyl-[apolipoprotein] + a lipoprotein signal peptide | cytosol | - | c0031 | -
apolipoprotein N-acyltransferase | an (S-diacyl-sn-glyceryl)-L-cysteinyl-[apolipoprotein] + a phosphoglyceride => an N-acyl-(S-diacyl-sn-glyceryl)-L-cysteinyl-[lipoprotein] + a 1-lyso-phospholipid + H+ | cytosol | - | c0742 | -

Genes: c0031, c0742, c3423

Subsystem: lipoprotein posttranslational modification